SRR9205925.asm1 (Gibbons-Lab/2021_microbiome_course_data): Transport, Outer Membrane
Organism: an organism or community that the file does not name
40 reactions and 7 genes.
The model file names no subsystems; reactions are grouped by the subsystem or pathway that their identifiers have in BiGG, VMH, KEGG or MetaCyc, so a group may be only a fragment of its pathway.

1. 1,4-alpha-D-glucan transport via diffusion (extracellular to periplasm) irreversible, EC 2.4.1.161
   1,4-alpha-D-glucan [extracellular space] -> 1,4-alpha-D-glucan [periplasm]
   MetaNetX MNXR94694

2. 2 5 diketo D gluconate transport via diffusion  extracellular to periplasm
   2,5-diketo-D-gluconate [extracellular space] <-> 2,5-diketo-D-gluconate [periplasm]

3. Ketogluconate transport via diffusion  extracellular to periplasm
   2-Dehydro-D-gluconate [extracellular space] <-> 2-Dehydro-D-gluconate [periplasm]
   MetaNetX MNXR94791

4. 4 Oxopentanoate transport via diffusion
   4 Oxopentanoate [extracellular space] <-> 4 Oxopentanoate [periplasm]

5. Ampicilin transport  extracellular
   Ampicillin [extracellular space] <-> Ampicillin [periplasm]

6. L Carnosine transport via diffusion  extracellular to periplasm
   L-Carnosine [extracellular space] <-> L-Carnosine [periplasm]

7. Chloramphenicol transport via TolC system
   Chloramphenicol [periplasm] + H+ [periplasm] -> Chloramphenicol [extracellular space] + H+ [cytosol]
   Genes: k141_66_113 or (k141_116_79 and k141_23_23) or (k141_116_79 and k141_23_23 and k141_23_24)
   MetaNetX MNXR96809

8. Co transport via diffusion (extracellular to periplasm)
   Carbon monoxide [extracellular space] <-> Carbon monoxide [periplasm]
   Genes: none (spontaneous)
   MetaNetX MNXR96863

9. Doxorubicin transport via TolC system
   Doxorubicin [periplasm] + H+ [periplasm] -> Doxorubicin [extracellular space] + H+ [cytosol]
   Genes: k141_116_79 and k141_23_23
   MetaNetX MNXR97761

10. Ferric-dicitrate transport via ton system (extracellular)
   Fe(III)dicitrate [extracellular space] + H+ [periplasm] -> Fe(III)dicitrate [periplasm] + H+ [cytosol]
   Genes: k141_13_11
   MetaNetX MNXR99509

11. Fe-enterobactin transport via ton system (extracellular)
   Fe-enterobactin [extracellular space] + H+ [periplasm] -> Fe-enterobactin [periplasm] + H+ [cytosol]
   Genes: k141_13_18
   MetaNetX MNXR99549

12. Fusidic acid transport via TolC system
   Fusidic acid [periplasm] + H+ [periplasm] -> Fusidic acid [extracellular space] + H+ [cytosol]
   Genes: k141_116_79 and k141_23_23
   MetaNetX MNXR99718

13. Bicarbonate transport via diffusion (extracellular to periplasm)
   Bicarbonate [extracellular space] <-> Bicarbonate [periplasm]
   Rhea 28695, 28696; MetaNetX MNXR100484

14. Heptanoate transport via diffusion  extracellular to periplasm
   Heptanoate [extracellular space] -> Heptanoate [periplasm]

15. MaltoseMaltotriose transport via diffusion (extracellular to periplasm) irreversible
   Maltose [extracellular space] -> Maltose [periplasm]
   Rhea 33171, 33172; MetaNetX MNXR101364

16. M xylene  outer membrane porin transport
   M-Xylene [extracellular space] <-> M-Xylene [periplasm]
   MetaNetX MNXR101794

17. Nitrogen exchange, diffusion (extra-organism to periplasm)
   Nitrogen [extracellular space] <-> Nitrogen [periplasm]
   MetaNetX MNXR101799

18. 1  Phenyldecanoic acid transport via diffusion  extracellular to periplasm
   10 Phenyldecanoic acid [extracellular space] -> 10 Phenyldecanoic acid [periplasm]

19. 7 Phenylheptanoic acid transport via diffusion  extracellular to periplasm
   7 Phenylheptanoic acid [extracellular space] -> 7 Phenylheptanoic acid [periplasm]

20. 6 Phenylhexanoic transport via diffusion  extracellular to periplasm
   6 Phenylhexanoic acid [extracellular space] -> 6 Phenylhexanoic acid [periplasm]

21. 9 Phenylnonanoic acid transport via diffusion  extracellular to periplasm
   9 Phenylnonanoic acid [extracellular space] -> 9 Phenylnonanoic acid [periplasm]

22. 8 Phenyloctanoic acid transport via diffusion  extracellular to periplasm
   8 Phenyloctanoic acid [extracellular space] -> 8 Phenyloctanoic acid [periplasm]

23. 5 Phenylvaleric acid transport via diffusion  extracellular to periplasm
   5 phenylvaleric acid [extracellular space] -> 5 phenylvaleric acid [periplasm]

24. Pentanoate transport via diffusion (extracellular to periplasm)
   Pentanoate [extracellular space] <-> Pentanoate [periplasm]
   MetaNetX MNXR103320

25. P xylene  outer membrane porin transport
   P-methyltoluene [extracellular space] <-> P-methyltoluene [periplasm]
   MetaNetX MNXR103388

26. R 3 Hydroxyphenyl acid transport diffusion C100  extracellularperiplasm
   3 Hydroxy 10 phenyldecanoic acid [periplasm] <-> 3 Hydroxy 10 phenyldecanoic acid [extracellular space]

27. R 3 Hydroxyphenyl acid transport diffusion C50  extracellularperiplasm
   3 Hydroxy 5 phenylpentanoic acic [periplasm] <-> 3 Hydroxy 5 phenylpentanoic acic [extracellular space]

28. R 3 Hydroxyphenyl acid transport diffusion C60  extracellularperiplasm
   3 Hydroxy 6 phenylhexanoic acid [periplasm] <-> 3 Hydroxy 6 phenylhexanoic acid [extracellular space]

29. R 3 Hydroxyphenyl acid transport diffusion C70  extracellularperiplasm
   3 Hydroxy 7 phenylheptanoic acid [periplasm] <-> 3 Hydroxy 7 phenylheptanoic acid [extracellular space]

30. R 3 Hydroxyphenyl acid transport diffusion C80  extracellularperiplasm
   3 Hydroxy 8 phenyloctanoic acid [periplasm] <-> 3 Hydroxy 8 phenyloctanoic acid [extracellular space]

31. R 3 Hydroxyphenyl acid transport diffusion C90  extracellularperiplasm
   3 Hydroxy 9 phenylnonanoic acid [periplasm] <-> 3 Hydroxy 9 phenylnonanoic acid [extracellular space]

32. Salmochelin S4 Fe III transport via ton system extracellular
   H+ [periplasm] + Salmochelin-S4-Fe-III [extracellular space] -> H+ [cytosol] + Salmochelin-S4-Fe-III [periplasm]
   Genes: k141_13_11
   MetaNetX MNXR104258

33. Siroheme ton dependend transport system  extracellular to periplasm
   H+ [periplasm] + Siroheme [extracellular space] -> H+ [cytosol] + Siroheme [periplasm]
   Genes: k141_35_79

34. Trinitrotoluene transport via diffusion  extracellular to periplasm  irreversible
   2 4 6 Trinitrotoluene [extracellular space] -> 2 4 6 Trinitrotoluene [periplasm]

35. Toluene  outer membrane porin transport
   Toluene [extracellular space] <-> Toluene [periplasm]
   MetaNetX MNXR104917

36. Tetracycline transport via TolC system
   H+ [periplasm] + Tetracycline [periplasm] -> H+ [cytosol] + Tetracycline [extracellular space]
   Genes: k141_66_113 or (k141_116_79 and k141_23_23) or (k141_116_79 and k141_23_23 and k141_23_24)
   MetaNetX MNXR104977

37. Novobiocin transport via diffusion (extracellular to periplasm)
   Novobiocin [extracellular space] <-> Novobiocin [periplasm]
   Genes: none (spontaneous)
   Rhea 35175, 35176; MetaNetX MNXR102008

38. Novobiocin transport via TolC system
   H+ [periplasm] + Novobiocin [periplasm] -> H+ [cytosol] + Novobiocin [extracellular space]
   Genes: k141_116_79 and k141_23_23
   MetaNetX MNXR102009

39. Protoheme transport irreversible out via diffusion (periplasm to extracellular)
   Protoheme [periplasm] -> Protoheme [extracellular space]
   MetaNetX MNXR102625

40. Heme ton dependend transport system  extracellular to periplasm
   H+ [periplasm] + Protoheme [extracellular space] -> H+ [cytosol] + Protoheme [periplasm]
   Genes: k141_35_79